One subsystem of Latilactobacillus_curvatus_ELA204096_testmultiplegenomes (TheMEMOLab/SalmonMicrobialGenomeAtlas_SMGA), a genome-scale metabolic model of Latilactobacillus curvatus: 4 reactions and 6 genes.
The model file names no subsystems; reactions are grouped by the subsystem or pathway that their identifiers have in BiGG, VMH, KEGG or MetaCyc, so a group may be only a fragment of its pathway.

- Dihydroxyacetone phosphate -> Phosphate + Methylglyoxal in the cytosol. glycerone phosphate phosphate lyase methylglyoxal forming (EC 4.2.3.3), encoded by Latilactobacillus_curvatus_ELA204096__testmultiplegenomes.RAST.CDS.566.
- H+ + NADH + Propanal <-> NAD+ + 1-Propanol in the cytosol. Propane 1 3 diol NAD plus 1 oxidoreductase (EC 1.1.1.1, 1.1.1.202), encoded by Latilactobacillus_curvatus_ELA204096__testmultiplegenomes.RAST.CDS.303 or Latilactobacillus_curvatus_ELA204096__testmultiplegenomes.RAST.CDS.336 or Latilactobacillus_curvatus_ELA204096__testmultiplegenomes.RAST.CDS.436.
- CoA + 2-Oxobutanoate <-> Formate + Propanoyl-CoA in the cytosol. propanoyl CoA formate C propanoyltransferase (EC 2.3.1.-, 2.3.1.54), encoded by Latilactobacillus_curvatus_ELA204096__testmultiplegenomes.RAST.CDS.252.
- Phosphate + Propanoyl-CoA <-> CoA + Propanoyl phosphate in the cytosol. propanoyl CoA phosphate propanoyltransferase (EC 2.3.1.-, 2.3.1.222, 2.3.1.8), encoded by Latilactobacillus_curvatus_ELA204096__testmultiplegenomes.RAST.CDS.1291.

Subsystem: Propanoate metabolism